Pantoea.dispersa_11_model (LanCong07/maize): Arginine and proline metabolism
Organism: Pantoea dispersa
4 reactions and 2 genes.
The model file names no subsystems; reactions are grouped by the subsystem or pathway that their identifiers have in BiGG, VMH, KEGG or MetaCyc, so a group may be only a fragment of its pathway.

1. Carbamoyl-phosphate synthase (glutamine-hydrolysing), EC 6.3.5.5
   2 ATP + L-Glutamine + H2O + Bicarbonate -> 2 ADP + Carbamoyl phosphate + L-Glutamate + 2 H+ + Phosphate  (cytosol)
   Genes: bin2_fa_6
   Rhea 18633, 18634; KEGG R00575; MetaNetX MNXR96485

2. Proline dehydrogenase, EC 1.5.-.-, 1.5.99.8
   FAD + L-Proline -> 1-Pyrroline-5-carboxylate + FADH2 + H+  (cytosol)
   Genes: bin2_fa_20
   Rhea 26124, 26125; KEGG R10507; MetaNetX MNXR103187

3. 1-pyrroline-5-carboxylate dehydrogenase, EC 1.2.1.88, 1.5.1.12
   1-Pyrroline-5-carboxylate + 2 H2O + NAD+ -> L-Glutamate + H+ + NADH  (cytosol)
   Genes: bin2_fa_20
   Rhea 16417, 16418; KEGG R00707; MetaNetX MNXR102301

4. Proline dehydrogenase (q8)
   L-Proline + Ubiquinone-8 -> 1-Pyrroline-5-carboxylate + H+ + Ubiquinol-8  (cytosol)
   Genes: bin2_fa_20

Genes: bin2_fa_6, bin2_fa_20